Glutamate metabolism in an organism or community that the file does not name
Subsystem of SRR9275332.asm1 (Gibbons-Lab/2021_microbiome_course_data), a genome-scale metabolic model of an organism or community that the file does not name. It holds 7 reactions and 12 genes.
The model file names no subsystems; reactions are grouped by the subsystem or pathway that their identifiers have in BiGG, VMH, KEGG or MetaCyc, so a group may be only a fragment of its pathway.

1. UDP N acetylglucosamine diphosphorylase (UDPACGLP), EC 2.7.7.23
   N-Acetyl-D-glucosamine 1-phosphate + H+ + UTP ⇌ Diphosphate + UDP-N-acetyl-D-galactosamine  (cytosol)
   Genes: k141_37_10
   MetaNetX MNXR105047

2. Glutamine synthetase (GLNS), EC 6.3.1.2
   ATP + L-Glutamate + Ammonium → ADP + L-Glutamine + H+ + Phosphate  (cytosol)
   Genes: k141_37_119 or k141_40_143
   Rhea 16169, 16170; KEGG R00253; MetaNetX MNXR100024

3. Glutaminase (GLUN), EC 1.4.1.13, 1.4.7.1, 3.5.1.2, 3.5.1.38, 4.3.3.6, 6.3.4.2, 6.3.5.2, 6.3.5.4, 6.3.5.5
   L-Glutamine + H2O → L-Glutamate + Ammonium  (cytosol)
   Genes: k141_18_3 or k141_24_59 or k141_24_60 or k141_37_187 or k141_8_12
   Rhea 15889, 15890; KEGG R00256; MetaNetX MNXR100030

4. Glutamate dehydrogenase  NAD (GLUDxi), EC 1.4.1.2, 1.4.1.3, 1.4.1.4
   L-Glutamate + H2O + NAD+ ⇌ 2-Oxoglutarate + H+ + NADH + Ammonium  (cytosol)
   Genes: k141_46_243
   Rhea 15133, 15134; KEGG R00243; MetaNetX MNXR100085

5. Glutamate dehydrogenase (NADP) (GLUDy), EC 1.4.1.13, 1.4.1.3, 1.4.1.4
   L-Glutamate + H2O + NADP+ ⇌ 2-Oxoglutarate + H+ + NADPH + Ammonium  (cytosol)
   Genes: k141_46_243 or (k141_46_163 and k141_8_11)
   Rhea 11612, 11613; KEGG R00248; MetaNetX MNXR100086

6. Glutamate synthase  NADH2 (GLUSx), EC 1.4.1.14
   2-Oxoglutarate + L-Glutamine + H+ + NADH → 2 L-Glutamate + NAD+  (cytosol)
   Genes: k141_49_5 or k141_8_11 or k141_8_12 or (k141_8_11 and k141_8_12)
   Rhea 13753, 13754; KEGG R00093; MetaNetX MNXR100289

7. Glutamate synthase (NADPH) (GLUSy), EC 1.4.1.13
   2-Oxoglutarate + L-Glutamine + H+ + NADPH → 2 L-Glutamate + NADP+  (cytosol)
   Genes: k141_49_5 or k141_8_11 or k141_8_12 or (k141_46_163 and k141_8_11) or (k141_8_11 and k141_8_12)
   Rhea 15501, 15502; KEGG R00114; MetaNetX MNXR100291